# Folate transport and metabolism - Chryseobacterium sp. PCH239
KEGG pathway chrh04981
Organism: Chryseobacterium sp. PCH239 (Prokaryotes > Bacteria > Bacteroidota > Chryseobacterium)
Derived from the reference map by orthology, which does not show that the pathway is active here.
Class: Organismal Systems > Digestive system

[Genes]
KBP46_12835: 5-formyltetrahydrofolate cyclo-ligase [K01934; EC 6.3.3.2]
KBP46_11365: dihydrofolate reductase [K00287; EC 1.5.1.3]
KBP46_19975: serine hydroxymethyltransferase [K00600; EC 2.1.2.1]
KBP46_20905: thymidylate synthase [K00560; EC 2.1.1.45]
metH (KBP46_12210): (GenBank) methionine synthase [K00548; EC 2.1.1.13]
KBP46_12220: homocysteine S-methyltransferase family protein [K00548; EC 2.1.1.13]
